Biotin metabolism in Salmonella enterica subsp enterica serovar Enteritidis str CDC 2010K 1018
Subsystem of AGORA2 Salmonella enterica subsp enterica serovar Enteritidis str CDC 2010K 1018, a genome-scale metabolic model of Salmonella enterica subsp enterica serovar Enteritidis str CDC 2010K 1018, version 2.01. It holds 17 reactions and 9 genes.

1. 8-amino-7-oxononanoate synthase, EC 2.3.1.47
   L-alanine + H+ + Pimeloyl-CoA <=> 8-Amino-7-oxononanoate + CO2 + CoA  (cytosol)

2. adenosylmethionine-8-amino-7-oxononanoate transaminase, EC 2.6.1.62
   8-Amino-7-oxononanoate + S-Adenosyl-L-methionine <=> S-Adenosyl-4-methylthio-2-oxobutanoate + 7,8-Diaminononanoate  (cytosol)
   Genes: 885381.3.3107.peg

3. dethiobiotin synthase, EC 6.3.3.3
   ATP + CO2 + 7,8-Diaminononanoate => ADP + Dethiobiotin + 3 H+ + phosphate  (cytosol)
   Genes: 885381.3.2224.peg or 885381.3.3103.peg

4. Biotin synthase, EC 2.8.1.6
   S-Adenosyl-L-methionine + Dethiobiotin + Sulfur => Biotin + 5-Deoxyadenosine + H+ + L-methionine  (cytosol)
   Genes: 885381.3.3106.peg

5. Biotin sulfoxide reductase, EC 1.-.-.-
   d-biotin d-sulfoxide + H+ + NADH => Biotin + H2O + NAD+  (cytosol)
   Genes: SEEE1018_RS26770

6. Biotin sulfoxide reductase, EC 1.-.-.-
   d-biotin d-sulfoxide + H+ + NADPH => Biotin + H2O + NADP+  (cytosol)
   Genes: SEEE1018_RS26770

7. biotin-carboxyl-carrier-protein:carbon-dioxide ligase (ADP-forming)
   Holocarboxylase (biotin covalent bound to Lys residue of apoC) + ATP + Bicarbonate => ADP + Carboxybiotin-carboxyl-carrier protein + H+ + phosphate  (cytosol)
   Genes: SEEE1018_RS38465 and unknown gene and SEEE1018_RS31445 and SEEE1018_RS38460

8. Malonyl-CoA methyltransferase BioC, EC 2.1.1.197
   S-Adenosyl-L-methionine + Malonyl-CoA => S-Adenosyl-L-homocysteine + Malonyl-CoA methyl ester  (cytosol)

9. Malonyl-CoA condensation catalyzed by FabH
   H+ + Malonyl-[acyl-carrier protein] + Malonyl-CoA methyl ester => 3-ketoglutaryl-ACP methyl ester + CO2 + CoA  (cytosol)

10. 3-ketoacyl-ACP-reductase (FabG)
   3-ketoglutaryl-ACP methyl ester + H+ + NADPH => 3-hydroxyglutaryl-ACP methyl ester + NADP+  (cytosol)

11. 3-hydroxyacyl-ACP-dehydratase (FabZ)
   3-hydroxyglutaryl-ACP methyl ester => Enoylglutaryl-ACP methyl ester + H2O  (cytosol)

12. Enoyl-ACP-reductase (FabI)
   Enoylglutaryl-ACP methyl ester + H+ + NADPH => Glutaryl-ACP methyl ester + NADP+  (cytosol)

13. Glutaryl-ACP condensation catalyzed by FabB or FabF
   Glutaryl-ACP methyl ester + H+ + Malonyl-[acyl-carrier protein] => 3-ketopimeloyl-ACP methyl ester + acyl carrier protein + CO2  (cytosol)

14. 3-ketoacyl-ACP-reductase (FabG)
   3-ketopimeloyl-ACP methyl ester + H+ + NADPH => 3-hydroxypimeloyl-ACP methyl ester + NADP+  (cytosol)

15. 3-hydroxyacyl-ACP-dehydratase (FabZ)
   3-hydroxypimeloyl-ACP methyl ester => Enoylpimeloyl-ACP methyl ester + H2O  (cytosol)

16. Enoyl-ACP-reductase (FabI)
   Enoylpimeloyl-ACP methyl ester + H+ + NADPH => NADP+ + Pimeloyl-ACP methyl ester  (cytosol)

17. Cleavage of ester from pimeloyl-ACP methyl ester (BioH), EC 3.1.1.85
   H2O + Pimeloyl-ACP methyl ester => H+ + methanol + Pimeloyl-ACP  (cytosol)
   Genes: 885381.3.783_4.peg

Genes: 885381.3.3107.peg, SEEE1018_RS26770, SEEE1018_RS38465, SEEE1018_RS31445, SEEE1018_RS38460, 885381.3.3106.peg, 885381.3.2224.peg, 885381.3.3103.peg, 885381.3.783_4.peg